Path2Models BMID000000140621: Synthesis and degradation of ketone bodies
Organism: Azorhizobium caulinodans (strain ATCC 43989 / DSM 5975 / ORS 571)
4 reactions and 11 genes.
The model assigns no subsystems; reactions are grouped by the KEGG pathway of their KEGG reaction, so a group may be only a fragment of its pathway. Arrows are two-way because the pipeline did not curate directions.

- CoA + acetoacetyl-CoA(4-) <-> 2 acetyl-CoA(4-) in the intracellular. Acetyl-CoA:acetyl-CoA C-acetyltransferase (EC 2.3.1.16, 2.3.1.9), encoded by AZC_0306 or AZC_2875 or AZC_3903 or AZC_4535.
- acetoacetate + acetyl-CoA(4-) <-> (3S)-3-hydroxy-3-methylglutaryl-CoA(5-) in the intracellular. (S)-3-hydroxy-3-methylglutaryl-CoA acetoacetate-lyase (acetyl-CoA-forming) (EC 4.1.3.4), encoded by AZC_1996 or MetaCyc_GJF3_2022_MONOMER.
- (R)-3-hydroxybutanoate + NAD(+) <-> H(+) + NADH(2-) + acetoacetate in the intracellular. (R)-3-Hydroxybutanoate:NAD+ oxidoreductase (EC 1.1.1.30), encoded by AZC_3211 or AZC_4577 or MetaCyc_GJF3_3248_MONOMER or MetaCyc_GJF3_4642_MONOMER.
- H(+) + acetoacetate <-> CO(2) + acetone in the intracellular. Acetoacetate carboxy-lyase (acetone-forming) (EC 4.1.1.4), encoded by AZC_0288.